A KEGG organism pathway
Organism: Cutibacterium acnes hdn-1 (Prokaryotes > Bacteria > Actinomycetota > Cutibacterium)
The steps and any description are KEGG's general ones. This genome's genes are matched to them by orthology.
Only part of this genome's gene assignments is listed here.

Reaction sequence 1
1) D-Fructose 6-phosphate <=> D-Mannose 6-phosphate. D-Mannose 6-phosphate <=> D-Fructose 6-phosphate (R00772, EC 5.3.1.8). Catalysed by mannose-6-phosphate isomerase: TIA1EST1_00040, TIA1EST1_02235.
2) D-Mannose 6-phosphate <=> D-Mannose 1-phosphate (R01818, EC 5.4.2.8). Catalysed by phosphomannomutase: TIA1EST1_08505.
3) D-Mannose 1-phosphate => GDP-mannose. GTP + D-Mannose 1-phosphate <=> Diphosphate + GDP-mannose (R00885, EC 2.7.7.13). Catalysed by mannose-1-phosphate guanylyltransferase: TIA1EST1_08370.

Further reactions
  D-Fructose 6-phosphate => D-Fructose 1,6-bisphosphate. ATP + D-Fructose 6-phosphate <=> ADP + D-Fructose 1,6-bisphosphate (R00756, EC 2.7.1.11). Catalysed by 6-phosphofructokinase 1: TIA1EST1_11175; 6-phosphofructokinase 2: TIA1EST1_00725; ATP-dependent phosphofructokinase / diphosphate-dependent phosphofructokinase: TIA1EST1_00460.
  D-Fructose 6-phosphate <=> D-Fructose 1,6-bisphosphate. Diphosphate + D-Fructose 6-phosphate <=> Orthophosphate + D-Fructose 1,6-bisphosphate (R00764, EC 2.7.1.90). Catalysed by diphosphate-dependent phosphofructokinase: TIA1EST1_05375; ATP-dependent phosphofructokinase / diphosphate-dependent phosphofructokinase: TIA1EST1_00460.
  D-Fructose 1,6-bisphosphate <=> D-Glyceraldehyde 3-phosphate. D-Fructose 1,6-bisphosphate <=> Glycerone phosphate + D-Glyceraldehyde 3-phosphate (R01068, EC 4.1.2.13). Catalysed by fructose-bisphosphate aldolase, class I: TIA1EST1_09985; fructose-bisphosphate aldolase, class II: TIA1EST1_09925.
  D-Glyceraldehyde 3-phosphate <=> Glycerone phosphate (R01015, EC 5.3.1.1). Catalysed by triosephosphate isomerase (TIM): TIA1EST1_04080.
  D-Fructose 1-phosphate <=> Glycerone phosphate + D-Glyceraldehyde (R02568, EC 4.1.2.13). Catalysed by fructose-bisphosphate aldolase, class I: TIA1EST1_09985; fructose-bisphosphate aldolase, class II: TIA1EST1_09925.
  D-Fructose => D-Fructose 1-phosphate. Protein N(pi)-phospho-L-histidine + D-Fructose <=> Protein histidine + D-Fructose 1-phosphate (R03232, EC 2.7.1.202). Catalysed by fructose PTS system EIIA component: TIA1EST1_11005; fructose PTS system EIIBC or EIIC component: TIA1EST1_00720.
  D-Sorbitol <=> D-Fructose. D-Sorbitol + NAD+ <=> D-Fructose + NADH + H+ (R00875, EC 1.1.1.14). Catalysed by L-iditol 2-dehydrogenase: TIA1EST1_03135, TIA1EST1_04520.
  D-Sorbitol => Sorbitol 6-phosphate. Protein N(pi)-phospho-L-histidine + D-Sorbitol <=> Protein histidine + Sorbitol 6-phosphate (R05820, EC 2.7.1.198). Catalysed by glucitol/sorbitol PTS system EIIA component: TIA1EST1_01780, TIA1EST1_07455; glucitol/sorbitol PTS system EIIB component: TIA1EST1_07450; glucitol/sorbitol PTS system EIIC component: srlA (TIA1EST1_07445).
  D-Allose 6-phosphate <=> D-Allulose 6-phosphate (R09030, EC 5.3.1.6). Catalysed by ribose 5-phosphate isomerase B: TIA1EST1_07945, TIA1EST1_11455.
  Mannitol => D-Mannitol 1-phosphate. Protein N(pi)-phospho-L-histidine + Mannitol <=> Protein histidine + D-Mannitol 1-phosphate (R02704, EC 2.7.1.197). Catalysed by mannitol PTS system EIICBA or EIICB component: TIA1EST1_04525.

Name of this pathway: Fructose and mannose metabolism - Cutibacterium acnes hdn-1
KEGG pathway pacn00051
Class: Metabolism > Carbohydrate metabolism

Modules complete in this genome
  GDP-Man biosynthesis, Fru-6P => GDP-Man (M01000)
